Methionine Metabolism in an organism or community that the file does not name
Subsystem of ModelinRefCondition_dgdg161_c (bgoli/cbmpy-dev), a genome-scale metabolic model of an organism or community that the file does not name. It holds 5 reactions.
The model file names no subsystems; reactions are grouped by the subsystem or pathway that their identifiers have in BiGG, VMH, KEGG or MetaCyc, so a group may be only a fragment of its pathway.

reaction | equation | compartment | EC | gene rule | PMID
homoserine O-trans-acetylase | Acetyl-CoA + L-Homoserine => CoA + O Acetyl L homoserine | cytosol | 2.3.1.31 | - | -
adenosylhomocysteinase | H2O + S-Adenosyl-L-homocysteine => Adenosine + L-Homocysteine | cytosol | 3.3.1.1 | - | -
methionine synthase irreversible | L-Homocysteine + 5-Methyltetrahydrofolate => H+ + 5,6,7,8-Tetrahydrofolate + L-Methionine | cytosol | 2.1.1.13 | - | -
methionine adenosyltransferase | ATP + H2O + L-Methionine => Diphosphate + Phosphate + S-Adenosyl-L-methionine | cytosol | 2.5.1.6 | - | -
cystathionine b-lyase | H2O + L-Cystathionine => Pyruvate + L-Homocysteine + Ammonium | cytosol | 4.4.1.8 | - | -